Pathway: Microbial metabolism in diverse environments - Proteus vulgaris (part 1 of 2)
KEGG pathway pvg01120
Organism: Proteus vulgaris (Prokaryotes > Bacteria > Enterobacteria > Proteus)
Projected from a reference pathway through KEGG orthologs, so not all of it need apply to this organism.
Class: Pathway map

[Pentose phosphate pathway (Pentose phosphate cycle) (module M00004, complete in this genome)]
1) beta-D-Glucose 6-phosphate <=> D-Glucono-1,5-lactone 6-phosphate. beta-D-Glucose 6-phosphate + NADP+ <=> D-Glucono-1,5-lactone 6-phosphate + NADPH + H+ (R02736, EC 1.1.1.363, 1.1.1.49). Catalysed by glucose-6-phosphate 1-dehydrogenase: zwf (CRN77_12270). Alternatively: beta-D-Glucose 6-phosphate + NAD+ <=> D-Glucono-1,5-lactone 6-phosphate + NADH + H+ (R10907, EC 1.1.1.363). Catalysed by glucose-6-phosphate 1-dehydrogenase: zwf.
2) D-Glucono-1,5-lactone 6-phosphate <=> 6-Phospho-D-gluconate. D-Glucono-1,5-lactone 6-phosphate + H2O <=> 6-Phospho-D-gluconate (R02035, EC 3.1.1.31). Catalysed by 6-phosphogluconolactonase: CRN77_16895.
3) 6-Phospho-D-gluconate <=> D-Ribulose 5-phosphate. 6-Phospho-D-gluconate + NADP+ <=> D-Ribulose 5-phosphate + CO2 + NADPH + H+ (R01528, EC 1.1.1.44). Catalysed by 6-phosphogluconate dehydrogenase: CRN77_16585. Alternatively: 6-Phospho-D-gluconate + NAD+ <=> D-Ribulose 5-phosphate + CO2 + NADH + H+ (R10221, EC 1.1.1.343). Catalysed by 6-phosphogluconate dehydrogenase: CRN77_16585.
4) D-Ribulose 5-phosphate <=> D-Xylulose 5-phosphate (R01529, EC 5.1.3.1). Catalysed by ribulose-phosphate 3-epimerase: CRN77_04465.
5) From the product of step 3: D-Ribulose 5-phosphate <=> D-Ribose 5-phosphate. D-Ribose 5-phosphate <=> D-Ribulose 5-phosphate (R01056, EC 5.3.1.6). Catalysed by ribose 5-phosphate isomerase A: CRN77_08915; ribose 5-phosphate isomerase B: CRN77_06595.
6) D-Ribose 5-phosphate + D-Xylulose 5-phosphate <=> Sedoheptulose 7-phosphate + D-Glyceraldehyde 3-phosphate. Sedoheptulose 7-phosphate + D-Glyceraldehyde 3-phosphate <=> D-Ribose 5-phosphate + D-Xylulose 5-phosphate (R01641, EC 2.2.1.1). Catalysed by transketolase: tkt (CRN77_00075).
7) Sedoheptulose 7-phosphate + D-Glyceraldehyde 3-phosphate <=> D-Erythrose 4-phosphate + D-Fructose 6-phosphate (R08575, EC 2.2.1.2). Catalysed by transaldolase: tal (CRN77_01135).
8) D-Erythrose 4-phosphate + D-Xylulose 5-phosphate <=> D-Fructose 6-phosphate + D-Glyceraldehyde 3-phosphate. D-Fructose 6-phosphate + D-Glyceraldehyde 3-phosphate <=> D-Erythrose 4-phosphate + D-Xylulose 5-phosphate (R01067, EC 2.2.1.1). Catalysed by transketolase: tkt.
9) D-Fructose 6-phosphate <=> alpha-D-Glucose 6-phosphate. alpha-D-Glucose 6-phosphate <=> D-Fructose 6-phosphate (R13199, EC 5.3.1.9). Catalysed by glucose-6-phosphate isomerase: CRN77_05850.
10) alpha-D-Glucose 6-phosphate <=> beta-D-Glucose 6-phosphate (R02739, EC 5.1.3.15, 5.3.1.9). Catalysed by glucose-6-phosphate 1-epimerase: CRN77_11540; glucose-6-phosphate isomerase: CRN77_05850.

[Entner-Doudoroff pathway, glucose-6P => glyceraldehyde-3P + pyruvate (module M00008, complete in this genome)]
1) beta-D-Glucose 6-phosphate <=> D-Glucono-1,5-lactone 6-phosphate. Reaction R02736 (zwf), as in step 1 of module M00004.
2) D-Glucono-1,5-lactone 6-phosphate <=> 6-Phospho-D-gluconate. Reaction R02035 (CRN77_16895), as in step 2 of module M00004.
3) 6-Phospho-D-gluconate <=> 2-Dehydro-3-deoxy-6-phospho-D-gluconate. 6-Phospho-D-gluconate <=> 2-Dehydro-3-deoxy-6-phospho-D-gluconate + H2O (R02036, EC 4.2.1.12). Catalysed by phosphogluconate dehydratase: CRN77_05820.
4) 2-Dehydro-3-deoxy-6-phospho-D-gluconate <=> D-Glyceraldehyde 3-phosphate + Pyruvate (R05605, EC 4.1.2.14). Catalysed by 2-dehydro-3-deoxyphosphogluconate aldolase / (4S)-4-hydroxy-2-oxoglutarate aldolase: CRN77_05815, CRN77_08395.

[Assimilatory sulfate reduction, sulfate => H2S (module M00176, complete in this genome)]
1) Sulfate <=> Adenylyl sulfate. ATP + Sulfate <=> Diphosphate + Adenylyl sulfate (R00529, EC 2.7.7.4). Catalysed by sulfate adenylyltransferase subunit 1: CRN77_07805; sulfate adenylyltransferase subunit 2: CRN77_07800.
2) Adenylyl sulfate <=> 3'-Phosphoadenylyl sulfate. ATP + Adenylyl sulfate <=> ADP + 3'-Phosphoadenylyl sulfate (R00509, EC 2.7.1.25). Catalysed by adenylylsulfate kinase: cysC (CRN77_07810).
3) 3'-Phosphoadenylyl sulfate <=> Sulfite. Thioredoxin + 3'-Phosphoadenylyl sulfate <=> Thioredoxin disulfide + Sulfite + Adenosine 3',5'-bisphosphate (R02021, EC 1.8.4.8). Catalysed by phosphoadenosine phosphosulfate reductase: CRN77_07790.
4) Sulfite <=> Hydrogen sulfide. Hydrogen sulfide + 3 NADP+ + 3 H2O <=> Sulfite + 3 NADPH + 3 H+ (R00858, EC 1.8.1.2). Catalysed by sulfite reductase (NADPH) flavoprotein alpha-component: cysJ (CRN77_07780); sulfite reductase (NADPH) hemoprotein beta-component: CRN77_07785.

[Dissimilatory nitrate reduction, nitrate => ammonia (module M00530, complete in this genome)]
1) Nitrate <=> Nitrite. Nitrite + Acceptor + H2O <=> Nitrate + Reduced acceptor (R00798, EC 1.7.99.-). Catalysed by nitrate reductase / nitrite oxidoreductase, alpha subunit: CRN77_01950; nitrate reductase / nitrite oxidoreductase, beta subunit: narH (CRN77_01945); nitrate reductase gamma subunit: narI (CRN77_01935). Alternatively: Nitrate + Hydroquinone <=> Nitrite + Quinone + H2O (R09497, EC 1.7.5.1). Catalysed by nitrate reductase / nitrite oxidoreductase, alpha subunit: CRN77_01950; nitrate reductase / nitrite oxidoreductase, beta subunit: narH; nitrate reductase gamma subunit: narI.
2) Nitrite <=> Ammonia. Ammonia + 3 NAD+ + 2 H2O <=> Nitrite + 3 NADH + 3 H+ (R00787, EC 1.7.1.15). Catalysed by nitrite reductase (NADH) large subunit: CRN77_11675; nitrite reductase (NADH) small subunit: nirD (CRN77_11680).

[Phosphate acetyltransferase-acetate kinase pathway, acetyl-CoA => acetate (module M00579, complete in this genome)]
1) Acetyl-CoA <=> Acetyl phosphate. Acetyl-CoA + Orthophosphate <=> CoA + Acetyl phosphate (R00230, EC 2.3.1.8). Catalysed by phosphate acetyltransferase: CRN77_10040; putative phosphotransacetylase: CRN77_06075.
2) Acetyl phosphate <=> Acetate. ATP + Acetate <=> ADP + Acetyl phosphate (R00315, EC 2.7.2.1). Catalysed by acetate kinase: CRN77_10045.

[CAM (Crassulacean acid metabolism), dark (module M00168, complete in this genome)]
1) Phosphoenolpyruvate + CO2 <=> Oxaloacetate. Orthophosphate + Oxaloacetate <=> H2O + Phosphoenolpyruvate + CO2 (R00345, EC 4.1.1.31). Catalysed by phosphoenolpyruvate carboxylase: CRN77_03575.
2) Oxaloacetate <=> (S)-Malate. (S)-Malate + NAD+ <=> Oxaloacetate + NADH + H+ (R00342, EC 1.1.1.37). Catalysed by malate dehydrogenase: CRN77_02670.

[Reductive pentose phosphate cycle (Calvin cycle) (module M00165, partly present)]
1) CO2 + D-Ribulose 1,5-bisphosphate <=> 3-Phospho-D-glycerate. Reaction R00024. No gene is listed for this step.
2) 3-Phospho-D-glycerate <=> 3-Phospho-D-glyceroyl phosphate. ATP + 3-Phospho-D-glycerate <=> ADP + 3-Phospho-D-glyceroyl phosphate (R01512, EC 2.7.2.3). Catalysed by phosphoglycerate kinase: pgk (CRN77_00065).
3) 3-Phospho-D-glyceroyl phosphate <=> D-Glyceraldehyde 3-phosphate. D-Glyceraldehyde 3-phosphate + Orthophosphate + NAD+ <=> 3-Phospho-D-glyceroyl phosphate + NADH + H+ (R01061, EC 1.2.1.12). Catalysed by glyceraldehyde 3-phosphate dehydrogenase (phosphorylating): CRN77_11545.
4) D-Glyceraldehyde 3-phosphate <=> Glycerone phosphate (R01015, EC 5.3.1.1). Catalysed by triosephosphate isomerase (TIM): CRN77_03670.
5) D-Glyceraldehyde 3-phosphate + Glycerone phosphate <=> D-Fructose 1,6-bisphosphate. D-Fructose 1,6-bisphosphate <=> Glycerone phosphate + D-Glyceraldehyde 3-phosphate (R01068, EC 4.1.2.13). Catalysed by fructose-bisphosphate aldolase, class II: CRN77_00060; fructose-bisphosphate aldolase, class I: CRN77_11060.
6) D-Fructose 1,6-bisphosphate <=> D-Fructose 6-phosphate. D-Fructose 1,6-bisphosphate + H2O <=> D-Fructose 6-phosphate + Orthophosphate (R00762, EC 3.1.3.11). Catalysed by fructose-1,6-bisphosphatase II: glpX (CRN77_11415); fructose-1,6-bisphosphatase I: CRN77_02685.
7) D-Fructose 6-phosphate + D-Glyceraldehyde 3-phosphate <=> D-Erythrose 4-phosphate + D-Xylulose 5-phosphate. Reaction R01067 (tkt), as in step 8 of module M00004.
8) D-Erythrose 4-phosphate + Glycerone phosphate <=> Sedoheptulose 1,7-bisphosphate. Sedoheptulose 1,7-bisphosphate <=> Glycerone phosphate + D-Erythrose 4-phosphate (R01829, EC 4.1.2.13). Catalysed by fructose-bisphosphate aldolase, class II: CRN77_00060; fructose-bisphosphate aldolase, class I: CRN77_11060.
9) From the product of step 7: D-Erythrose 4-phosphate + D-Fructose 6-phosphate <=> Sedoheptulose 7-phosphate + D-Glyceraldehyde 3-phosphate. Reaction R08575 (tal), as in step 7 of module M00004.
10) From the product of step 8: Sedoheptulose 1,7-bisphosphate <=> Sedoheptulose 7-phosphate. Reaction R01845. No gene is listed for this step.
11) Sedoheptulose 7-phosphate + D-Glyceraldehyde 3-phosphate <=> D-Ribose 5-phosphate + D-Xylulose 5-phosphate. Reaction R01641 (tkt), as in step 6 of module M00004.
12) D-Ribose 5-phosphate <=> D-Ribulose 5-phosphate. Reaction R01056 (CRN77_08915, CRN77_06595), as in step 5 of module M00004.
13) From the product of step 11: D-Xylulose 5-phosphate <=> D-Ribulose 5-phosphate. Reaction R01529 (CRN77_04465), as in step 4 of module M00004.
14) D-Ribulose 5-phosphate <=> D-Ribulose 1,5-bisphosphate. ATP + D-Ribulose 5-phosphate <=> ADP + D-Ribulose 1,5-bisphosphate (R01523, EC 2.7.1.19). Catalysed by phosphoribulokinase: CRN77_05510.

[Reductive citrate cycle (Arnon-Buchanan cycle) (module M00173, partly present)]
1) Acetyl-CoA <=> Pyruvate. Reaction R01196 or R10866. No gene is listed for this step.
2) Pyruvate <=> Phosphoenolpyruvate. ATP + Pyruvate + H2O <=> AMP + Phosphoenolpyruvate + Orthophosphate (R00199, EC 2.7.9.2). Catalysed by pyruvate, water dikinase: CRN77_13835.
3) Phosphoenolpyruvate <=> Oxaloacetate. Reaction R00345 (CRN77_03575), as in step 1 of module M00168.
4) Oxaloacetate <=> (S)-Malate. Reaction R00342 (CRN77_02670), as in step 2 of module M00168.
5) (S)-Malate <=> Fumarate. (S)-Malate <=> Fumarate + H2O (R01082, EC 4.2.1.2). Catalysed by fumarate hydratase, class II: fumC (CRN77_13210).
6) Fumarate <=> Succinate. Quinone + Succinate <=> Hydroquinone + Fumarate (R02164, EC 1.3.5.1). Catalysed by succinate dehydrogenase flavoprotein subunit: CRN77_17080; succinate dehydrogenase iron-sulfur subunit: sdhB (CRN77_17075); succinate dehydrogenase cytochrome b subunit: CRN77_17090; succinate dehydrogenase membrane anchor subunit: sdhD (CRN77_17085); succinate dehydrogenase flavoprotein subunit: CRN77_01850; succinate dehydrogenase iron-sulfur subunit: CRN77_01855; succinate dehydrogenase subunit C: CRN77_01860; succinate dehydrogenase subunit D: CRN77_01865.
7) Succinate <=> Succinyl-CoA. ATP + Succinate + CoA <=> ADP + Orthophosphate + Succinyl-CoA (R00405, EC 6.2.1.5). Catalysed by succinyl-CoA synthetase alpha subunit: CRN77_17055; succinyl-CoA synthetase beta subunit: CRN77_17060.
8) Succinyl-CoA <=> 2-Oxoglutarate. Reaction R01197. No gene is listed for this step.
9) 2-Oxoglutarate <=> Isocitrate. Isocitrate + NADP+ <=> 2-Oxoglutarate + CO2 + NADPH + H+ (R00267, EC 1.1.1.42). Catalysed by isocitrate dehydrogenase: CRN77_14730.
10) Isocitrate <=> cis-Aconitate. Isocitrate <=> cis-Aconitate + H2O (R01900, EC 4.2.1.3). Catalysed by aconitate hydratase: acnA (CRN77_13335); aconitate hydratase 2 / 2-methylisocitrate dehydratase: acnB (CRN77_08880).
11) cis-Aconitate <=> Citrate. Citrate <=> cis-Aconitate + H2O (R01325, EC 4.2.1.3). Catalysed by aconitate hydratase: acnA; aconitate hydratase 2 / 2-methylisocitrate dehydratase: acnB.
12) Citrate <=> (3S)-Citryl-CoA. Reaction R01322. No gene is listed for this step.
13) (3S)-Citryl-CoA <=> Oxaloacetate + Acetyl-CoA. Reaction R00354. No gene is listed for this step.

[Further reactions]
Acetyl-CoA <=> Malonyl-CoA. ATP + Acetyl-CoA + HCO3- <=> ADP + Orthophosphate + Malonyl-CoA (R00742, EC 6.4.1.2). Catalysed by acetyl-CoA carboxylase, biotin carboxylase subunit: accC (CRN77_01610); acetyl-CoA carboxylase carboxyl transferase subunit alpha: CRN77_07655, CRN77_12905; acetyl-CoA carboxylase carboxyl transferase subunit beta: CRN77_09965; acetyl-CoA carboxylase biotin carboxyl carrier protein: accB (CRN77_01605); acetyl-CoA/propionyl-CoA/long-chain acyl-CoA carboxylase, biotin carboxylase, biotin carboxyl carrier protein: CRN77_01990.
3-Hydroxypropionyl-CoA <=> Propenoyl-CoA. 3-Hydroxypropionyl-CoA <=> Propenoyl-CoA + H2O (R03045, EC 4.2.1.17). Catalysed by 3-hydroxyacyl-CoA dehydrogenase / enoyl-CoA hydratase / 3-hydroxybutyryl-CoA epimerase: CRN77_09875; 3-hydroxyacyl-CoA dehydrogenase / enoyl-CoA hydratase / 3-hydroxybutyryl-CoA epimerase / enoyl-CoA isomerase: CRN77_02060.
Propenoyl-CoA <=> Propanoyl-CoA. Propanoyl-CoA + NADP+ <=> Propenoyl-CoA + NADPH + H+ (R00919, EC 1.3.1.-). Catalysed by acrylyl-CoA reductase (NADPH): CRN77_01595.
Propanoyl-CoA <=> (S)-Methylmalonyl-CoA. ATP + Propanoyl-CoA + HCO3- <=> ADP + Orthophosphate + (S)-Methylmalonyl-CoA (R01859, EC 6.4.1.3). Catalysed by acetyl-CoA/propionyl-CoA/long-chain acyl-CoA carboxylase, biotin carboxylase, biotin carboxyl carrier protein: CRN77_01990.
Crotonoyl-CoA <=> (S)-3-Hydroxybutanoyl-CoA. (S)-3-Hydroxybutanoyl-CoA <=> Crotonoyl-CoA + H2O (R03026, EC 4.2.1.17). Catalysed by 3-hydroxyacyl-CoA dehydrogenase / enoyl-CoA hydratase / 3-hydroxybutyryl-CoA epimerase: CRN77_09875; 3-hydroxyacyl-CoA dehydrogenase / enoyl-CoA hydratase / 3-hydroxybutyryl-CoA epimerase / enoyl-CoA isomerase: CRN77_02060.
(S)-3-Hydroxybutanoyl-CoA <=> Acetoacetyl-CoA. (S)-3-Hydroxybutanoyl-CoA + NAD+ <=> Acetoacetyl-CoA + NADH + H+ (R01975, EC 1.1.1.35). Catalysed by 3-hydroxyacyl-CoA dehydrogenase / enoyl-CoA hydratase / 3-hydroxybutyryl-CoA epimerase: CRN77_09875; 3-hydroxyacyl-CoA dehydrogenase / enoyl-CoA hydratase / 3-hydroxybutyryl-CoA epimerase / enoyl-CoA isomerase: CRN77_02060.
Acetoacetyl-CoA <=> Acetyl-CoA. 2 Acetyl-CoA <=> CoA + Acetoacetyl-CoA (R00238, EC 2.3.1.16). Catalysed by acetyl-CoA acyltransferase: CRN77_02065, CRN77_09870.
2-Hydroxymuconate <=> gamma-Oxalocrotonate (R03966, EC 5.3.2.6). Catalysed by 4-oxalocrotonate tautomerase: CRN77_05395.
Acetaldehyde <=> Acetyl-CoA. Acetaldehyde + CoA + NAD+ <=> Acetyl-CoA + NADH + H+ (R00228, EC 1.2.1.10). Catalysed by acetaldehyde dehydrogenase (acetylating): CRN77_06045; acetaldehyde dehydrogenase / alcohol dehydrogenase: CRN77_11640.
2-Hydroxy-5-methyl-cis,cis-muconate <=> 2-Oxo-5-methyl-cis-muconate (R05389, EC 5.3.2.6). Catalysed by 4-oxalocrotonate tautomerase: CRN77_05395.
Oxaloacetate + Acetyl-CoA <=> Citrate. Citrate + CoA <=> Acetyl-CoA + H2O + Oxaloacetate (R00351, EC 2.3.3.1). Catalysed by citrate synthase: gltA (CRN77_17095).
Isocitrate <=> Oxalosuccinate. Isocitrate + NADP+ <=> Oxalosuccinate + NADPH + H+ (R01899, EC 1.1.1.42). Catalysed by isocitrate dehydrogenase: CRN77_14730.
Oxalosuccinate <=> 2-Oxoglutarate. Oxalosuccinate <=> 2-Oxoglutarate + CO2 (R00268, EC 1.1.1.42). Catalysed by isocitrate dehydrogenase: CRN77_14730.
2-Oxoglutarate <=> L-Glutamate. L-Glutamate + NADP+ + H2O <=> 2-Oxoglutarate + Ammonia + NADPH + H+ (R00248, EC 1.4.1.13, 1.4.1.4). Catalysed by glutamate dehydrogenase (NADP+): CRN77_04565; glutamate synthase (NADPH) large chain: CRN77_01370; glutamate synthase (NADPH) small chain: CRN77_01375.
5-Oxopentanoate <=> Glutarate. 5-Oxopentanoate + NAD+ + H2O <=> Glutarate + NADH + H+ (R02401, EC 1.2.1.20). Catalysed by succinate-semialdehyde dehydrogenase / glutarate-semialdehyde dehydrogenase: gabD (CRN77_02745).
(S)-2-Hydroxyglutarate <=> 2-Oxoglutarate. (S)-2-Hydroxyglutarate + Quinone <=> 2-Oxoglutarate + Hydroquinone (R12217, EC 1.1.5.13). Catalysed by (S)-2-hydroxyglutarate dehydrogenase: CRN77_11965.
L-Lysine <=> D-Lysine (R00460, EC 5.1.1.10). Catalysed by amino-acid racemase: CRN77_10030.
(R)-2-Hydroxyglutarate <=> 2-Oxoglutarate (R13036, EC 1.1.-.-). Catalysed by (R)-2-hydroxyglutarate dehydrogenase: CRN77_13825.
Glycine <=> L-Serine. 5,10-Methylenetetrahydrofolate + Glycine + H2O <=> Tetrahydrofolate + L-Serine (R00945, EC 2.1.2.1). Catalysed by glycine hydroxymethyltransferase: CRN77_09485.
Hydroxypyruvate <=> D-Glycerate. D-Glycerate + NAD+ <=> Hydroxypyruvate + NADH + H+ (R01388, EC 1.1.1.81). Catalysed by glyoxylate/hydroxypyruvate/2-ketogluconate reductase: CRN77_09140; glyoxylate/hydroxypyruvate reductase: CRN77_12110.
D-Glycerate <=> 2-Phospho-D-glycerate. D-Glycerate + ATP <=> 2-Phospho-D-glycerate + ADP (R08572, EC 2.7.1.165). Catalysed by glycerate 2-kinase: CRN77_01730.
2-Phospho-D-glycerate <=> Phosphoenolpyruvate. 2-Phospho-D-glycerate <=> Phosphoenolpyruvate + H2O (R00658, EC 4.2.1.11). Catalysed by enolase 1/2/3: CRN77_00130.
5-Carboxy-2-pentenoyl-CoA <=> (3S)-3-Hydroxyadipyl-CoA. 5-Carboxy-2-pentenoyl-CoA + H2O <=> (3S)-3-Hydroxyadipyl-CoA (R06942, EC 4.2.1.17). Catalysed by 3-hydroxyacyl-CoA dehydrogenase / enoyl-CoA hydratase / 3-hydroxybutyryl-CoA epimerase: CRN77_09875; 3-hydroxyacyl-CoA dehydrogenase / enoyl-CoA hydratase / 3-hydroxybutyryl-CoA epimerase / enoyl-CoA isomerase: CRN77_02060.
(3S)-3-Hydroxyadipyl-CoA <=> 3-Oxoadipyl-CoA. (3S)-3-Hydroxyadipyl-CoA + NAD+ <=> 3-Oxoadipyl-CoA + NADH + H+ (R06941, EC 1.1.1.35). Catalysed by 3-hydroxyacyl-CoA dehydrogenase / enoyl-CoA hydratase / 3-hydroxybutyryl-CoA epimerase: CRN77_09875; 3-hydroxyacyl-CoA dehydrogenase / enoyl-CoA hydratase / 3-hydroxybutyryl-CoA epimerase / enoyl-CoA isomerase: CRN77_02060.
3-Oxoadipyl-CoA <=> Succinyl-CoA. Succinyl-CoA + Acetyl-CoA <=> CoA + 3-Oxoadipyl-CoA (R00829, EC 2.3.1.16). Catalysed by acetyl-CoA acyltransferase: CRN77_02065, CRN77_09870.
Acetate <=> Acetyl-CoA. ATP + Acetate + CoA <=> AMP + Diphosphate + Acetyl-CoA (R00235, EC 6.2.1.1). Catalysed by acetyl-CoA synthetase: acs (CRN77_04440).
CO2 <=> Formate. CO2 + Hydrogen <=> Formate (R12754, EC 1.17.98.5). Catalysed by formate dehydrogenase (hydrogenase) / hydrogen-dependent carbon dioxide reductase: CRN77_01915, CRN77_04680.
Formate + Tetrahydrofolate <=> 10-Formyltetrahydrofolate. Tetrahydrofolate + Formate + ATP <=> ADP + Orthophosphate + 10-Formyltetrahydrofolate (R00943, EC 6.3.4.3). Catalysed by formate--tetrahydrofolate ligase: CRN77_16490.
10-Formyltetrahydrofolate <=> 5,10-Methenyltetrahydrofolate. 5,10-Methenyltetrahydrofolate + H2O <=> 10-Formyltetrahydrofolate + H+ (R01655, EC 3.5.4.9). Catalysed by methylenetetrahydrofolate dehydrogenase (NADP+) / methenyltetrahydrofolate cyclohydrolase: CRN77_08210.
5,10-Methenyltetrahydrofolate <=> 5,10-Methylenetetrahydrofolate. 5,10-Methylenetetrahydrofolate + NADP+ <=> 5,10-Methenyltetrahydrofolate + NADPH (R01220, EC 1.5.1.5). Catalysed by methylenetetrahydrofolate dehydrogenase (NADP+) / methenyltetrahydrofolate cyclohydrolase: CRN77_08210.
5,10-Methylenetetrahydrofolate <=> 5-Methyltetrahydrofolate. 5-Methyltetrahydrofolate + NAD+ <=> 5,10-Methylenetetrahydrofolate + NADH + H+ (R07168, EC 1.5.1.54). Catalysed by methylenetetrahydrofolate reductase (NADH): metF (CRN77_05020).
(2R)-3-Sulfolactate <=> 3-Sulfopyruvate. (2R)-3-Sulfolactate + NAD+ <=> 3-Sulfopyruvate + NADH + H+ (R07136, EC 1.1.1.37). Catalysed by malate dehydrogenase: CRN77_02670.
L-Aspartate <=> 4-Phospho-L-aspartate. ATP + L-Aspartate <=> ADP + 4-Phospho-L-aspartate (R00480, EC 2.7.2.4). Catalysed by aspartate kinase: CRN77_05845; bifunctional aspartokinase / homoserine dehydrogenase 1: CRN77_01160; bifunctional aspartokinase / homoserine dehydrogenase 2: metL (CRN77_03580).
4-Phospho-L-aspartate <=> L-Aspartate 4-semialdehyde. L-Aspartate 4-semialdehyde + Orthophosphate + NADP+ <=> 4-Phospho-L-aspartate + NADPH + H+ (R02291, EC 1.2.1.11). Catalysed by aspartate-semialdehyde dehydrogenase: asd (CRN77_04020).
Ascorbate <=> L-Ascorbate 6-phosphate. Protein N(pi)-phospho-L-histidine + Ascorbate <=> Protein histidine + L-Ascorbate 6-phosphate (R07671, EC 2.7.1.194). Catalysed by ascorbate PTS system EIIA or EIIAB component: cmtB (CRN77_10015); ascorbate PTS system EIIB component: CRN77_10020; ascorbate PTS system EIIC component: CRN77_10025.
2-Dehydro-3-deoxy-D-gluconate <=> 2-Dehydro-3-deoxy-6-phospho-D-gluconate. ATP + 2-Dehydro-3-deoxy-D-gluconate <=> ADP + 2-Dehydro-3-deoxy-6-phospho-D-gluconate (R01541, EC 2.7.1.45). Catalysed by 2-dehydro-3-deoxygluconokinase: CRN77_08400.
D-Fructose 6-phosphate <=> D-Fructose 1,6-bisphosphate. ATP + D-Fructose 6-phosphate <=> ADP + D-Fructose 1,6-bisphosphate (R00756, EC 2.7.1.11). Catalysed by 6-phosphofructokinase 1: pfkA (CRN77_03680).
Oxaloacetate <=> Phosphoenolpyruvate. ATP + Oxaloacetate <=> ADP + Phosphoenolpyruvate + CO2 (R00341, EC 4.1.1.49). Catalysed by phosphoenolpyruvate carboxykinase (ATP): pckA (CRN77_04535).
(S)-Malate <=> Pyruvate + CO2. (S)-Malate + NADP+ <=> Pyruvate + CO2 + NADPH + H+ (R00216, EC 1.1.1.40). Catalysed by malate dehydrogenase (oxaloacetate-decarboxylating)(NADP+): CRN77_11275.
(Z)-But-2-ene-1,2,3-tricarboxylate <=> (2S,3R)-3-Hydroxybutane-1,2,3-tricarboxylate. (2S,3R)-3-Hydroxybutane-1,2,3-tricarboxylate <=> (Z)-But-2-ene-1,2,3-tricarboxylate + H2O (R04425, EC 4.2.1.99). Catalysed by aconitate hydratase 2 / 2-methylisocitrate dehydratase: acnB; aconitate hydratase A / 2-methylisocitrate dehydratase: acnA.
Acetaldehyde <=> Acetate. Acetaldehyde + NAD+ + H2O <=> Acetate + NADH + H+ (R00710, EC 1.2.1.3). Catalysed by aldehyde dehydrogenase (NAD+): CRN77_08560.
Glycolate <=> Glyoxylate. Glycolate + NADP+ <=> Glyoxylate + NADPH + H+ (R00465, EC 1.1.1.79). Catalysed by glyoxylate/hydroxypyruvate/2-ketogluconate reductase: CRN77_09140; glyoxylate/hydroxypyruvate reductase: CRN77_12110.
(S)-Malate <=> Glyoxylate. (S)-Malate + CoA <=> Acetyl-CoA + H2O + Glyoxylate (R00472, EC 2.3.3.9). Catalysed by malate synthase: CRN77_05800.
Pyruvate <=> Phosphoenolpyruvate. ATP + Pyruvate <=> ADP + Phosphoenolpyruvate (R00200, EC 2.7.1.40). Catalysed by pyruvate kinase: pyk (CRN77_06870), pyk (CRN77_12260), CRN77_13760.
Pyruvate <=> Acetyl-CoA. Pyruvate + CoA + NAD+ <=> Acetyl-CoA + CO2 + NADH + H+ (R00209, EC 1.2.1.104). Catalysed by pyruvate dehydrogenase E1 component: aceE (CRN77_08865); dihydrolipoyl dehydrogenase: lpdA (CRN77_08875); pyruvate dehydrogenase E2 component (dihydrolipoyllysine-residue acetyltransferase): aceF (CRN77_08870).
Pyruvate <=> Acetyl-CoA. Acetyl-CoA + Formate <=> CoA + Pyruvate (R00212, EC 2.3.1.54). Catalysed by formate C-acetyltransferase: pflB (CRN77_16305).
Succinate semialdehyde <=> Succinate. Succinate semialdehyde + NAD+ + H2O <=> Succinate + NADH + H+ (R00713, EC 1.2.1.16). Catalysed by succinate-semialdehyde dehydrogenase / glutarate-semialdehyde dehydrogenase: gabD.
Succinate semialdehyde <=> Succinate. Succinate semialdehyde + NADP+ + H2O <=> Succinate + NADPH + H+ (R00714, EC 1.2.1.16, 1.2.1.79). Catalysed by succinate-semialdehyde dehydrogenase / glutarate-semialdehyde dehydrogenase: gabD.
